Arginine and proline metabolism in Pseudomonas putida KT2440
Subsystem of model_ppu5 (SystemsBioinformatics/pub-data), a genome-scale metabolic model of Pseudomonas putida KT2440. It holds 14 reactions and 23 genes.

1. R00670 (L-Ornithine<=>Putrescine+CO2) (005857)
   L-Ornithine <-> Putrescine + CO2  (C 00001)
   Genes: PP_0864

2. R09079 (Putrescine+L-Aspartate4-semialdehyde+NADPH+H+<=>Carboxyspermidine+H2O+NADP+) (006102)
   Putrescine + L-Aspartate 4-semialdehyde + H+ + NADPH <-> Carboxyspermidine + H2O + NADP+  (C 00001)
   Genes: PP_2928

3. R01157 (Agmatine+H2O<=>Putrescine+Urea) (000123)
   Agmatine + H2O <-> Putrescine + Urea  (C 00001)
   Genes: PP_4523 or PP_2196

4. R01154 (Acetyl-CoA+Putrescine<=>CoA+N-Acetylputrescine) (000154)
   Putrescine + Acetyl-CoA <-> N-Acetylputrescine + CoA  (C 00001)
   Genes: PP_0820

5. R01155 (Putrescine+2-Oxoglutarate<=>4-Aminobutyraldehyde+L-Glutamate) (000157)
   Putrescine + 2-Oxoglutarate <-> L-Glutamate + 4-Aminobutyraldehyde  (C 00001)
   Genes: PP_2782

6. R07419 (4-(L-gamma-Glutamylamino)butanoate+H2O<=>4-Aminobutanoate+L-Glutamate) (004676)
   4-(L-gamma-Glutamylamino)butanoate + H2O <-> L-Glutamate + 4-Aminobutanoate  (C 00001)
   Genes: PP_5298

7. R07414 (ATP+L-Glutamate+Putrescine<=>ADP+Orthophosphate+gamma-L-Glutamylputrescine) (004710)
   Putrescine + L-Glutamate + ATP <-> ADP + gamma-L-Glutamylputrescine + Orthophosphate  (C 00001)
   Genes: PP_3148 or PP_5299 or PP_4547 or PP_2178 or PP_5184

8. R01986 (4-Aminobutyraldehyde+NADP++H2O<=>4-Aminobutanoate+NADPH+H+) (005874)
   4-Aminobutyraldehyde + H2O + NADP+ <-> 4-Aminobutanoate + H+ + NADPH  (C 00001)
   Genes: PP_0708 or PP_2680 or PP_3443 or PP_2487

9. R02549 (4-Aminobutyraldehyde+NAD++H2O<=>4-Aminobutanoate+NADH+H+) (005119)
   4-Aminobutyraldehyde + NAD+ + H2O <-> 4-Aminobutanoate + NADH + H+  (C 00001)
   Genes: PP_2487 or PP_2680 or PP_2801 or PP_0708 or PP_1481 or PP_3443

10. R00671 (L-Ornithine<=>L-Proline+Ammonia) (005859)
   L-Ornithine <-> L-Proline + Ammonia  (C 00001)
   Genes: PP_3190 or PP_4431

11. R05050 (N4-Acetylaminobutanal+NAD++H2O<=>4-Acetamidobutanoate+NADH+H+) (003452)
   N4-Acetylaminobutanal + NAD+ + H2O <-> 4-Acetamidobutanoate + NADH + H+  (C 00001)
   Genes: PP_0708 or PP_2680 or PP_2487 or PP_3443

12. R03180 (4-Guanidinobutanamide+H2O<=>4-Guanidinobutanoate+Ammonia) (009517)
   4-Guanidinobutanamide + H2O <-> Ammonia + 4-Guanidinobutanoate  (C 00001)
   Genes: PP_0613

13. R03178 (5-Guanidino-2-oxopentanoate<=>4-Guanidinobutanal+CO2) (009528)
   5-Guanidino-2-oxopentanoate <-> CO2 + 4-Guanidinobutanal  (C 00001)
   Genes: PP_3723 or PP_1394

14. R09080 (1,3-Diaminopropane+L-Aspartate4-semialdehyde+NADPH+H+<=>Carboxynorspermidine+H2O+NADP+) (006043)
   L-Aspartate 4-semialdehyde + 1,3-Diaminopropane + H+ + NADPH <-> Carboxynorspermidine + H2O + NADP+  (C 00001)
   Genes: PP_2928

Genes: PP_0864, PP_3190, PP_4431, PP_0708, PP_2680, PP_2487, PP_3443, PP_2928, PP_5298, PP_2801, PP_1481, PP_4523, PP_2196, PP_0613, PP_3723, PP_1394, PP_0820, PP_2782, PP_3148, PP_5299, PP_4547, PP_2178, PP_5184